Biotin metabolism in Prochlorococcus marinus str. MIT 9515
Subsystem of KBase model GCF_000015665.1, a genome-scale metabolic model of Prochlorococcus marinus str. MIT 9515. It holds 3 reactions and 3 genes.
The model file names no subsystems; reactions are grouped by the subsystem or pathway that their identifiers have in BiGG, VMH, KEGG or MetaCyc, so a group may be only a fragment of its pathway.

- L-Alanine + H+ + Pimeloyl-CoA -> CoA + CO2 + 8-Amino-7-oxononanoate in the cytosol. 6-Carboxyhexanoyl-CoA:L-alanine C-carboxyhexanoyltransferase (decarboxylating) (EC 2.3.1.47), encoded by P9515_RS07850.
- S-Adenosyl-L-methionine + 8-Amino-7-oxononanoate <-> 7-8-Diaminononanoate + S-Adenosyl-4-methylthio-2-oxobutanoate in the cytosol. S-Adenosyl-L-methionine:8-amino-7-oxononanoate aminotransferase (EC 2.6.1.62), encoded by bioA [P9515_RS07870].
- ATP + CO2 + 7-8-Diaminononanoate -> ADP + Phosphate + 3 H+ + Dethiobiotin in the cytosol. 7,8-Diaminononanoate:carbon-dioxide cyclo-ligase (EC 6.3.3.3), encoded by bioD [P9515_RS07865].